Methionine Metabolism in an organism or community that the file does not name
Subsystem of JX_bin_40_pep (JianfengLiu1/Biohydrogen_GEMs_iMeta), a genome-scale metabolic model of an organism or community that the file does not name. It holds 14 reactions and 3 genes.
The model file names no subsystems; reactions are grouped by the subsystem or pathway that their identifiers have in BiGG, VMH, KEGG or MetaCyc, so a group may be only a fragment of its pathway.

1. Adenosylhomocysteinase, EC 3.3.1.1
   S-Adenosyl-L-homocysteine + H2O ⇌ Adenosine + L-Homocysteine  (cytosol)

2. HCYSS2
   Acetate + H+ + L-Homocysteine + Sulfite + Oxidized thioredoxin → O Acetyl L homoserine + Reduced thioredoxin + Thiosulfate  (cytosol)

3. O acetylhomoserine  thiol  lyase, EC 2.5.1.49
   O Acetyl L homoserine + Methanethiol → Acetate + H+ + L-Methionine  (cytosol)
   Genes: JX_bin_40_GM000558

4. Methionine adenosyltransferase, EC 2.5.1.6
   ATP + H2O + L-Methionine → S-Adenosyl-L-methionine + Phosphate + Diphosphate  (cytosol)

5. Methionine oxidation (spontaneous)
   Hydrogen peroxide + L-Methionine → H2O + L-Methionine Sulfoxide  (cytosol)
   Genes: none (spontaneous)

6. L-methionine-S-oxide reductase, EC 1.8.4.13, 1.8.4.14
   L-Methionine Sulfoxide + Reduced thioredoxin → H2O + L-Methionine + Oxidized thioredoxin  (cytosol)
   Genes: JX_bin_40_GM000996

7. Methionine oxidation 2 (spontaneous)
   Hydrogen peroxide + L-Methionine → H2O + L-methionine-R-sulfoxide  (cytosol)
   Genes: none (spontaneous)

8. L-methionine-R-sulfoxide reductase, EC 1.8.4.14
   L-methionine-R-sulfoxide + Reduced thioredoxin → H2O + L-Methionine + Oxidized thioredoxin  (cytosol)
   Genes: JX_bin_40_GM000996

9. O acetylhomoserine  thiol  lyase, EC 2.5.1.49
   O Acetyl L homoserine + Hydrogen sulfide → Acetate + H+ + L-Homocysteine  (cytosol)
   Genes: JX_bin_40_GM000558

10. Methionine synthase, EC 2.1.1.13
   5-Methyltetrahydrofolate + L-Homocysteine → L-Methionine + 5,6,7,8-Tetrahydrofolate  (cytosol)

11. Homoserine O-succinyltransferase, EC 2.3.1.46
   L-Homoserine + Succinyl-CoA → CoA + O-Succinyl-L-homoserine  (cytosol)

12. O-succinylhomoserine lyase (L-cysteine), EC 2.5.1.48
   L-Cysteine + O-Succinyl-L-homoserine → L-Cystathionine + H+ + Succinate  (cytosol)
   Genes: JX_bin_40_GM000558

13. Cystathionine b-lyase, EC 4.4.1.8
   L-Cystathionine + H2O → L-Homocysteine + Ammonium + Pyruvate  (cytosol)
   Genes: JX_bin_40_GM000520

14. O succinylhomoserine lyase  H2S, EC 2.5.1.-, 2.5.1.48
   Hydrogen sulfide + O-Succinyl-L-homoserine → L-Homocysteine + Succinate  (cytosol)

Genes: JX_bin_40_GM000558, JX_bin_40_GM000520, JX_bin_40_GM000996